# Cardiolipin Biosynthesis CL(i-12:0/i-21:0/i-13:0/a-13:0) (SMP0054098, PW055006)

Organism: Homo sapiens
Category: Disease

## Reactions
1. NADH + Dihydroxyacetone phosphate + Hydrogen Ion => NAD + Glycerol 3-phosphate; enzyme: Glycerol-3-phosphate dehydrogenase [NAD(+)], cytoplasmic (GPD1)
2. Isododecanoyl-CoA + Glycerol 3-phosphate => Coenzyme A + LPA(i-12:0/0:0); enzyme: Glycerol-3-phosphate acyltransferase 1, mitochondrial (GPAM)
3. LPA(i-12:0/0:0) + Isoheneicosanoyl-CoA => Coenzyme A + PA(i-12:0/i-21:0); enzyme: 1-acyl-sn-glycerol-3-phosphate acyltransferase epsilon (AGPAT5)
4. Cytidine triphosphate + PA(i-12:0/i-21:0) => CDP-DG(i-12:0/i-21:0) + Pyrophosphate; enzyme: Phosphatidate cytidylyltransferase 2 (CDS2); EC 2.7.7.41
5. CDP-DG(i-12:0/i-21:0) + Glycerol 3-phosphate => Cytidine monophosphate + PGP(i-12:0/i-21:0); enzyme: CDP-diacylglycerol--glycerol-3-phosphate 3-phosphatidyltransferase, mitochondrial (PGS1); EC 2.7.8.5
6. Water + PGP(i-12:0/i-21:0) => Phosphate + PG(i-12:0/i-21:0); enzyme: Phosphatidylglycerophosphatase and protein-tyrosine phosphatase 1 (PTPMT1)
7. CDP-DG(i-13:0/a-13:0) + PG(i-12:0/i-21:0) => Cytidine monophosphate + CL(i-12:0/i-21:0/i-13:0/a-13:0); enzyme: Cardiolipin synthase (CRLS1)

## Linked pathways
Glycolysis via Dihydroxyacetone phosphate

## Proteins
Phosphatidate cytidylyltransferase 2 (CDS2, O95674); Cardiolipin synthase (CRLS1, Q9UJA2); CDP-diacylglycerol--glycerol-3-phosphate 3-phosphatidyltransferase, mitochondrial (PGS1, Q32NB8); Glycerol-3-phosphate acyltransferase 1, mitochondrial (GPAM, Q9HCL2); Glycerol-3-phosphate dehydrogenase [NAD(+)], cytoplasmic (GPD1, P21695); Phosphatidylglycerophosphatase and protein-tyrosine phosphatase 1 (PTPMT1, Q8WUK0); 1-acyl-sn-glycerol-3-phosphate acyltransferase epsilon (AGPAT5, Q9NUQ2)

## Metabolites
CDP-DG(i-12:0/i-21:0); CDP-DG(i-13:0/a-13:0); CL(i-12:0/i-21:0/i-13:0/a-13:0); Coenzyme A; Cytidine monophosphate; Cytidine triphosphate; Dihydroxyacetone phosphate; Glycerol 3-phosphate; Hydrogen Ion; Isododecanoyl-CoA; Isoheneicosanoyl-CoA; LPA(i-12:0/0:0); NAD; NADH; PA(i-12:0/i-21:0); PG(i-12:0/i-21:0); PGP(i-12:0/i-21:0); Phosphate; Pyrophosphate; Water

## Description
Cardiolipin (CL) is an important component of the inner mitochondrial membrane where it constitutes about 20% of the total lipid composition. It is essential for the optimal function of numerous enzymes that are involved in mitochondrial energy metabolism. (Wikipedia) Cardiolipin biosynthesis occurs mainly in the mitochondria, but there also exists an alternative synthesis route for CDP-diacylglycerol that takes place in the endoplasmic reticulum. This second route may supplement this pathway. All membrane-localized enzymes are coloured dark green in the image. First, dihydroxyacetone phosphate (or glycerone phosphate) from glycolysis is used by the cytosolic enzyme glycerol-3-phosphate dehydrogenase [NAD(+)] to synthesize sn-glycerol 3-phosphate. Second, the mitochondrial outer membrane enzyme glycerol-3-phosphate acyltransferase esterifies an acyl-group to the sn-1 position of sn-glycerol 3-phosphate to form 1-acyl-sn-glycerol 3-phosphate (lysophosphatidic acid or LPA). Third, the enzyme 1-acyl-sn-glycerol-3-phosphate acyltransferase converts LPA into phosphatidic acid (PA or 1,2-diacyl-sn-glycerol 3-phosphate) by esterifying an acyl-group to the sn-2 position of the glycerol backbone. PA is then transferred to the inner mitochondrial membrane to continue cardiolipin synthesis. Fourth, magnesium-dependent phosphatidate cytidylyltransferase catalyzes the conversion of PA into CDP-diacylglycerol. Fifth, CDP-diacylglycerol--glycerol-3-phosphate 3-phosphatidyltransferase synthesizes phosphatidylglycerophosphate (PGP). Sixth, phosphatidylglycerophosphatase and protein-tyrosine phosphatase dephosphorylates PGP to form phosphatidylglycerol (PG). Last, cardiolipin synthase catalyzes the synthesis of cardiolipin by transferring a phosphatidyl group from a second CDP-diacylglycerol to PG. It requires a divalent metal cation cofactor. Newly synthesized cardiolipins undergo remodeling, a process carried out by the enzyme tafazzin. A mutated tafazzin gene disrupts this post-synthetic remodeling and causes Barth syndrome (BTHS), an X-linked human disease (PMID: 16973164). BTHS patients seem to lack acyl specificity and consequently, many potential cardiolipin species can exist (PMID: 16226238).

## References
PMID 16678169, PMID 21173190, PMID 22409430, PMID 18238778, PMID 16460752, PMID 24549054, PMID 7772607, PMID 14702039, PMID 17974005